One subsystem of 2702.331 (emmamglass/Gardnerella_Pangenome), a genome-scale metabolic model of Gardnerella vaginalis: 4 reactions and 1 gene.
The model file names no subsystems; reactions are grouped by the subsystem or pathway that their identifiers have in BiGG, VMH, KEGG or MetaCyc, so a group may be only a fragment of its pathway.
Identifiers like metg:HT051_02635 are KEGG genes, often of other species, which seem to stand in for this genome's matching genes.

reaction | equation | compartment | EC | gene rule | PMID
Glycochenodeoxycholate amidohydrolase | Glycochenodeoxycholate + H2O <=> Chenodiol + Glycine | cytosol | 3.5.1.24 | metg:HT051_02635 | -
Glycocholate amidohydrolase | Glycocholate + H2O <=> Cholate + Glycine | cytosol | 3.5.1.24 | metg:HT051_02635 | -
Taurocholate amidohydrolase | Taurocholate + H2O <=> Taurine + Cholate | cytosol | 3.5.1.24 | metg:HT051_02635 | -
chenodeoxycholoyltaurine amidohydrolase | Taurochenodeoxycholate + H2O <=> Taurine + Chenodiol | cytosol | 3.5.1.24, 3.5.1.74 | metg:HT051_02635 | -

Subsystem: Primary bile acid biosynthesis